Phenylalanine metabolism in Streptococcus pneumoniae 7286 06
Subsystem of AGORA2 Streptococcus pneumoniae 7286 06, a genome-scale metabolic model of Streptococcus pneumoniae 7286 06, version 2.01. It holds 11 reactions and 12 genes.

- D-Erythrose 4-phosphate + H2O + Phosphoenolpyruvate => 2-Dehydro-3-deoxy-D-arabino-heptonate 7-phosphate + phosphate in the cytosol. 3-deoxy-D-arabino-heptulosonate 7-phosphate synthetase (EC 4.1.2.15), encoded by unknown gene and (SPAR128_RS10710 or SPAR128_RS10705) and unknown gene.
- 2-Dehydro-3-deoxy-D-arabino-heptonate 7-phosphate => 3-Dehydroquinate + phosphate in the cytosol. 3-dehydroquinate synthase (EC 4.2.3.4), encoded by SPAR128_RS06835.
- 3-Dehydroquinate => 3-Dehydroshikimate + H2O in the cytosol. 3-dehydroquinate dehydratase, irreversible (EC 4.2.1.10), encoded by SPAR128_RS06845.
- 3-Dehydroshikimate + H+ + NADPH <=> NADP+ + Shikimate in the cytosol. shikimate dehydrogenase (EC 1.1.1.25), encoded by SPAR128_RS06840.
- ATP + Shikimate => ADP + H+ + Shikimate 5-phosphate in the cytosol. shikimate kinase (EC 2.7.1.71), encoded by 760869.3.761_1.peg.
- Phosphoenolpyruvate + Shikimate 5-phosphate <=> 5-O-(1-Carboxyvinyl)-3-phosphoshikimate + phosphate in the cytosol. 3-phosphoshikimate 1-carboxyvinyltransferase (EC 2.5.1.19), encoded by 760869.3.762.peg.
- 5-O-(1-Carboxyvinyl)-3-phosphoshikimate => chorismate + phosphate in the cytosol. chorismate synthase (EC 4.2.3.5), encoded by 760869.3.765_9.peg.
- chorismate => Prephenate in the cytosol. chorismate mutase (EC 5.4.99.5), encoded by 760869.3.735_10.peg.
- L-Arogenate + Oxaloacetate <=> L-aspartate + Prephenate in the cytosol. L-arogenate:2-oxoglutarate aminotransferase (EC 2.6.1.57), encoded by 760869.3.1422_21.peg or 760869.3.33_18.peg.
- H+ + Prephenate => CO2 + H2O + keto-phenylpyruvate in the cytosol. prephenate dehydratase (EC 4.2.1.51), encoded by 760869.3.760_13.peg.
- 2-Oxoglutarate + L-phenylalanine <=> L-glutamate + keto-phenylpyruvate in the cytosol. Phenylalanine Transaminase (EC 2.6.1.1, 2.6.1.42, 2.6.1.5, 2.6.1.57, 2.6.1.58, 2.6.1.9), encoded by 760869.3.1422_21.peg or 760869.3.33_18.peg.